Pathway: Lysine degradation - Colwellia sp. Arc7-D
KEGG pathway cola00310
Organism: Colwellia sp. Arc7-D (Prokaryotes > Bacteria > other Gammaproteobacteria > Colwellia)
Derived from the reference map by orthology, which does not show that the pathway is active here.
Only part of this genome's gene assignments is listed here.
Class: Metabolism > Amino acid metabolism

Reactions
- 5-Aminopentanoate <=> 5-Oxopentanoate. 5-Aminopentanoate + 2-Oxoglutarate <=> 5-Oxopentanoate + L-Glutamate (R02274, EC 2.6.1.48). Catalysed by 4-aminobutyrate aminotransferase / (S)-3-amino-2-methylpropionate transaminase / 5-aminovalerate transaminase: gabT (DBO93_13300).
- 5-Oxopentanoate <=> Glutarate. 5-Oxopentanoate + NAD+ + H2O <=> Glutarate + NADH + H+ (R02401, EC 1.2.1.20). Catalysed by succinate-semialdehyde dehydrogenase / glutarate-semialdehyde dehydrogenase: DBO93_13305.
- Glutaryl-CoA => Crotonoyl-CoA. Glutaryl-CoA + Electron-transferring flavoprotein <=> Crotonoyl-CoA + Reduced electron-transferring flavoprotein + CO2 (R02488, EC 1.3.8.6). Catalysed by glutaryl-CoA dehydrogenase: DBO93_03190, DBO93_07190.
- Crotonoyl-CoA => (S)-3-Hydroxybutanoyl-CoA. (S)-3-Hydroxybutanoyl-CoA <=> Crotonoyl-CoA + H2O (R03026, EC 4.2.1.17). Catalysed by 3-hydroxyacyl-CoA dehydrogenase / enoyl-CoA hydratase / 3-hydroxybutyryl-CoA epimerase: DBO93_03910; 3-hydroxyacyl-CoA dehydrogenase / enoyl-CoA hydratase / 3-hydroxybutyryl-CoA epimerase / enoyl-CoA isomerase: DBO93_02420.
- (S)-3-Hydroxybutanoyl-CoA <=> Acetoacetyl-CoA. (S)-3-Hydroxybutanoyl-CoA + NAD+ <=> Acetoacetyl-CoA + NADH + H+ (R01975, EC 1.1.1.35). Catalysed by 3-hydroxyacyl-CoA dehydrogenase / enoyl-CoA hydratase / 3-hydroxybutyryl-CoA epimerase: DBO93_03910; 3-hydroxyacyl-CoA dehydrogenase / enoyl-CoA hydratase / 3-hydroxybutyryl-CoA epimerase / enoyl-CoA isomerase: DBO93_02420.
- Acetoacetyl-CoA => Acetyl-CoA. 2 Acetyl-CoA <=> CoA + Acetoacetyl-CoA (R00238, EC 2.3.1.9). Catalysed by acetyl-CoA C-acetyltransferase: DBO93_09050, DBO93_10890.
- [Dihydrolipoyllysine-residue succinyltransferase] S-glutaryldihydrolipoyllysine => Glutaryl-CoA. Glutaryl-CoA + Enzyme N6-(dihydrolipoyl)lysine <=> CoA + [Dihydrolipoyllysine-residue succinyltransferase] S-glutaryldihydrolipoyllysine (R02571, EC 2.3.1.61). Catalysed by 2-oxoglutarate dehydrogenase E2 component (dihydrolipoamide succinyltransferase): DBO93_07345.
- Enzyme N6-(dihydrolipoyl)lysine => Enzyme N6-(lipoyl)lysine. Enzyme N6-(dihydrolipoyl)lysine + NAD+ <=> Enzyme N6-(lipoyl)lysine + NADH + H+ (R07618, EC 1.8.1.4). Catalysed by dihydrolipoyl dehydrogenase: lpdA (DBO93_16040).
- 4-Trimethylammoniobutanal => 4-Trimethylammoniobutanoate. 4-Trimethylammoniobutanal + NAD+ + H2O <=> 4-Trimethylammoniobutanoate + NADH + H+ (R03283, EC 1.2.1.3). Catalysed by aldehyde dehydrogenase (NAD+): DBO93_07150.
